Pathway: Porphyrin metabolism - Psychrobacillus sp. INOP01
KEGG pathway psyb00860
Organism: Psychrobacillus sp. INOP01 (Prokaryotes > Bacteria > Bacilli > Psychrobacillus)
The steps and any description are KEGG's general ones. This genome's genes are matched to them by orthology.
Class: Metabolism > Metabolism of cofactors and vitamins

[Heme biosynthesis, bacteria, glutamyl-tRNA => coproporphyrin III => heme (module M00926, complete in this genome)]
Step 1: L-Glutamyl-tRNA(Glu) => (S)-4-Amino-5-oxopentanoate. L-Glutamyl-tRNA(Glu) + NADPH + H+ <=> (S)-4-Amino-5-oxopentanoate + tRNA(Glu) + NADP+ (R04109, EC 1.2.1.70). Catalysed by glutamyl-tRNA reductase: KD050_02915.
Step 2: (S)-4-Amino-5-oxopentanoate => 5-Aminolevulinate. 5-Aminolevulinate <=> (S)-4-Amino-5-oxopentanoate (R02272, EC 5.4.3.8). Catalysed by glutamate-1-semialdehyde 2,1-aminomutase: hemL (KD050_02890), KD050_06010.
Step 3: 5-Aminolevulinate => Porphobilinogen. 2 5-Aminolevulinate <=> Porphobilinogen + 2 H2O (R00036, EC 4.2.1.24). Catalysed by porphobilinogen synthase: hemB (KD050_02895).
Step 4: Porphobilinogen => Hydroxymethylbilane. 4 Porphobilinogen + H2O <=> Hydroxymethylbilane + 4 Ammonia (R00084, EC 2.5.1.61). Catalysed by hydroxymethylbilane synthase: hemC (KD050_02905).
Step 5: Hydroxymethylbilane => Uroporphyrinogen III. Hydroxymethylbilane <=> Uroporphyrinogen III + H2O (R03165, EC 4.2.1.75). Catalysed by uroporphyrinogen-III synthase: KD050_02900.
Step 6: Uroporphyrinogen III => Coproporphyrinogen III. Uroporphyrinogen III <=> Coproporphyrinogen III + 4 CO2 (R03197, EC 4.1.1.37). Catalysed by uroporphyrinogen decarboxylase: hemE (KD050_05525).
Step 7: Coproporphyrinogen III => Coproporphyrin III. Coproporphyrinogen III + 3 Oxygen <=> Coproporphyrin III + 3 Hydrogen peroxide (R04178, EC 1.3.3.15). Catalysed by protoporphyrinogen/coproporphyrinogen III oxidase: KD050_07085.
Step 8: Coproporphyrin III => Fe-coproporphyrin III. Fe-coproporphyrin III + 2 H+ <=> Coproporphyrin III + Fe2+ (R11329, EC 4.99.1.9). Catalysed by protoporphyrin/coproporphyrin ferrochelatase: hemH (KD050_05520).
Step 9: Fe-coproporphyrin III => Heme. Fe-coproporphyrin III + 2 Hydrogen peroxide <=> Heme + 2 CO2 + 4 H2O (R11522, EC 1.3.98.5). Catalysed by hydrogen peroxide-dependent heme synthase: KD050_14205.

[Heme biosynthesis, plants and bacteria, glutamate => heme (module M00121, partly present)]
Step 1: L-Glutamate => L-Glutamyl-tRNA(Glu). Reaction R05578. No gene is listed for this step.
Step 2: L-Glutamyl-tRNA(Glu) => (S)-4-Amino-5-oxopentanoate. Reaction R04109 (KD050_02915), as in step 1 of module M00926.
Step 3: (S)-4-Amino-5-oxopentanoate => 5-Aminolevulinate. Reaction R02272 (hemL, KD050_06010), as in step 2 of module M00926.
Step 4: 5-Aminolevulinate => Porphobilinogen. Reaction R00036 (hemB), as in step 3 of module M00926.
Step 5: Porphobilinogen => Hydroxymethylbilane. Reaction R00084 (hemC), as in step 4 of module M00926.
Step 6: Hydroxymethylbilane => Uroporphyrinogen III. Reaction R03165 (KD050_02900), as in step 5 of module M00926.
Step 7: Uroporphyrinogen III => Coproporphyrinogen III. Reaction R03197 (hemE), as in step 6 of module M00926.
Step 8: Coproporphyrinogen III => Protoporphyrinogen IX. Coproporphyrinogen III + 2 S-Adenosyl-L-methionine <=> Protoporphyrinogen IX + 2 CO2 + 2 L-Methionine + 2 5'-Deoxyadenosine (R06895, EC 1.3.98.3). Catalysed by oxygen-independent coproporphyrinogen III oxidase: KD050_02355.
Step 9: Protoporphyrinogen IX => Protoporphyrin. Protoporphyrinogen IX + 3 Oxygen <=> Protoporphyrin + 3 Hydrogen peroxide (R03222, EC 1.3.3.4). Catalysed by protoporphyrinogen/coproporphyrinogen III oxidase: KD050_07085.
Step 10: Protoporphyrin => Heme. Protoporphyrin + Fe2+ <=> Heme + 2 H+ (R00310, EC 4.98.1.1). Catalysed by protoporphyrin/coproporphyrin ferrochelatase: hemH.

[Cobalamin biosynthesis, cobyrinate a,c-diamide => cobalamin (module M00122, partly present)]
Step 1: Cob(II)yrinate a,c diamide => Adenosyl cobyrinate a,c diamide. 2 ATP + 2 Cob(II)yrinate a,c diamide + [Reduced NADPH---hemoprotein reductase] <=> 2 Triphosphate + 2 Adenosyl cobyrinate a,c diamide + [Oxidized NADPH---hemoprotein reductase] (R12184, EC 2.5.1.17). Catalysed by cob(I)alamin adenosyltransferase: KD050_14335.
Step 2: Adenosyl cobyrinate a,c diamide => Adenosyl cobyrinate hexaamide. Adenosyl cobyrinate a,c diamide + 4 L-Glutamine + 4 ATP + 4 H2O <=> Adenosyl cobyrinate hexaamide + 4 L-Glutamate + 4 Orthophosphate + 4 ADP (R05225, EC 6.3.5.10). Catalysed by adenosylcobyric acid synthase: KD050_14315.
Step 3: Adenosyl cobyrinate hexaamide => Adenosyl cobinamide. ATP + Adenosyl cobyrinate hexaamide + (R)-1-Aminopropan-2-ol <=> ADP + Orthophosphate + Adenosyl cobinamide (R07302, EC 6.3.1.10). Catalysed by adenosylcobinamide-phosphate synthase: cobD (KD050_14300).
Step 4: Adenosyl cobinamide => Adenosyl cobinamide phosphate. Adenosyl cobinamide + ATP <=> Adenosyl cobinamide phosphate + ADP (R05221, EC 2.7.1.156). Catalysed by adenosylcobinamide kinase / adenosylcobinamide-phosphate guanylyltransferase: KD050_14310. Alternatively: Adenosyl cobinamide + GTP <=> Adenosyl cobinamide phosphate + GDP (R06558, EC 2.7.1.156). Catalysed by adenosylcobinamide kinase / adenosylcobinamide-phosphate guanylyltransferase: KD050_14310.
* Alternative to steps 3-4: Adenosyl cobyrinate hexaamide => Adenosyl cobinamide phosphate. Adenosyl cobyrinate hexaamide + D-1-Aminopropan-2-ol O-phosphate + ATP <=> Adenosyl cobinamide phosphate + ADP + Orthophosphate (R06529, EC 6.3.1.10). Catalysed by adenosylcobinamide-phosphate synthase: cobD.
Step 5: Adenosyl cobinamide phosphate => Adenosine-GDP-cobinamide. Adenosyl cobinamide phosphate + GTP <=> Adenosine-GDP-cobinamide + Diphosphate (R05222, EC 2.7.7.62). Catalysed by adenosylcobinamide kinase / adenosylcobinamide-phosphate guanylyltransferase: KD050_14310.
Step 6: New starting compound: Dimethylbenzimidazole => N1-(5-Phospho-alpha-D-ribosyl)-5,6-dimethylbenzimidazole. Reaction R04148. No gene is listed for this step.
Step 7: N1-(5-Phospho-alpha-D-ribosyl)-5,6-dimethylbenzimidazole => alpha-Ribazole. N1-(5-Phospho-alpha-D-ribosyl)-5,6-dimethylbenzimidazole + H2O <=> alpha-Ribazole + Orthophosphate (R04594, EC 3.1.3.73). Catalysed by alpha-ribazole phosphatase: KD050_14325.
Step 8: Adenosine-GDP-cobinamide + alpha-Ribazole => Cobamide coenzyme. Cobamide coenzyme + GMP <=> Adenosine-GDP-cobinamide + alpha-Ribazole (R05223, EC 2.7.8.26). Catalysed by adenosylcobinamide-GDP ribazoletransferase: cobS (KD050_14320).

[Further reactions]
* Fe-coproporphyrin III => Heme. Fe-coproporphyrin III + 2 S-Adenosyl-L-methionine <=> Heme + 2 CO2 + 2 5'-Deoxyadenosine + 2 L-Methionine (R12002, EC 1.3.98.6). Catalysed by AdoMet-dependent heme synthase: KD050_06460.
* Cob(I)yrinate a,c diamide => Adenosyl cobyrinate a,c diamide. Cob(I)yrinate a,c diamide + ATP <=> Adenosyl cobyrinate a,c diamide + Triphosphate (R05220, EC 2.5.1.17). Catalysed by cob(I)alamin adenosyltransferase: KD050_14335.
* Uroporphyrinogen I => Coproporphyrinogen I. Uroporphyrinogen I <=> Coproporphyrinogen I + 4 CO2 (R04972, EC 4.1.1.37). Catalysed by uroporphyrinogen decarboxylase: hemE.
* Heme => Heme O. Heme + H2O + trans,trans-Farnesyl diphosphate <=> Heme O + Diphosphate (R07411, EC 2.5.1.141). Catalysed by heme o synthase: KD050_16965.
* Heme O => Heme A. Heme O + H2O + 2 Acceptor <=> Heme A + 2 Reduced acceptor (R07412, EC 1.17.99.9). Catalysed by heme a synthase: KD050_16960.
* Heme => 5-Oxo-delta-bilirubin + Fe2+. Heme + 5 Reduced acceptor + 4 Oxygen <=> 5-Oxo-delta-bilirubin + Fe2+ + Formaldehyde + 5 Acceptor + 4 H2O (R10468, EC 1.14.99.48). Catalysed by heme oxygenase (staphylobilin-producing): KD050_08565.
* Heme => Biliverdin-IX-delta + Fe2+. Heme + 3 Reduced acceptor + 3 Oxygen <=> Biliverdin-IX-delta + CO + Fe2+ + 3 Acceptor + 3 H2O (R11816, EC 1.14.99.58). Catalysed by heme oxygenase (biliverdin-IX-beta and delta-forming): KD050_06645.
* Heme => Biliverdin-IX-beta + Fe2+. Heme + 3 Reduced acceptor + 3 Oxygen <=> Biliverdin-IX-beta + CO + Fe2+ + 3 Acceptor + 3 H2O (R11817, EC 1.14.99.58). Catalysed by heme oxygenase (biliverdin-IX-beta and delta-forming): KD050_06645.
* Cob(I)alamin => Cobamide coenzyme. ATP + Cob(I)alamin <=> Triphosphate + Cobamide coenzyme (R01492, EC 2.5.1.17). Catalysed by cob(I)alamin adenosyltransferase: KD050_14335.
* Cobinamide => Adenosyl cobinamide. ATP + Cobinamide <=> Triphosphate + Adenosyl cobinamide (R07268, EC 2.5.1.17). Catalysed by cob(I)alamin adenosyltransferase: KD050_14335.

[Modules complete in this genome]
* Heme biosynthesis, bacteria, glutamyl-tRNA => coproporphyrin III => heme (M00926)
